One subsystem of AGORA2 Escherichia coli O157 H7 str EC4084, a genome-scale metabolic model of Escherichia coli O157 H7 str EC4084, version 2.01: 17 reactions and 9 genes.

reaction | equation | compartment | EC | gene rule | PMID
8-amino-7-oxononanoate synthase | L-alanine + H+ + Pimeloyl-CoA <=> 8-Amino-7-oxononanoate + CO2 + CoA | cytosol | 2.3.1.47 | - | -
adenosylmethionine-8-amino-7-oxononanoate transaminase | 8-Amino-7-oxononanoate + S-Adenosyl-L-methionine <=> S-Adenosyl-4-methylthio-2-oxobutanoate + 7,8-Diaminononanoate | cytosol | 2.6.1.62 | 702432.3.3940.peg | -
dethiobiotin synthase | ATP + CO2 + 7,8-Diaminononanoate => ADP + Dethiobiotin + 3 H+ + phosphate | cytosol | 6.3.3.3 | 702432.3.2777.peg or 702432.3.5403.peg | -
Biotin synthase | S-Adenosyl-L-methionine + Dethiobiotin + Sulfur => Biotin + 5-Deoxyadenosine + H+ + L-methionine | cytosol | 2.8.1.6 | 702432.3.5406.peg | -
Biotin sulfoxide reductase | d-biotin d-sulfoxide + H+ + NADH => Biotin + H2O + NAD+ | cytosol | 1.-.-.- | EC4084_RS16600 | -
Biotin sulfoxide reductase | d-biotin d-sulfoxide + H+ + NADPH => Biotin + H2O + NADP+ | cytosol | 1.-.-.- | EC4084_RS16600 | -
biotin-carboxyl-carrier-protein:carbon-dioxide ligase (ADP-forming) | Holocarboxylase (biotin covalent bound to Lys residue of apoC) + ATP + Bicarbonate => ADP + Carboxybiotin-carboxyl-carrier protein + H+ + phosphate | cytosol | - | EC4084_RS07630 and EC4084_RS26575 and unknown gene and EC4084_RS07635 | -
Malonyl-CoA methyltransferase BioC | S-Adenosyl-L-methionine + Malonyl-CoA => S-Adenosyl-L-homocysteine + Malonyl-CoA methyl ester | cytosol | 2.1.1.197 | - | -
Malonyl-CoA condensation catalyzed by FabH | H+ + Malonyl-[acyl-carrier protein] + Malonyl-CoA methyl ester => 3-ketoglutaryl-ACP methyl ester + CO2 + CoA | cytosol | - | - | -
3-ketoacyl-ACP-reductase (FabG) | 3-ketoglutaryl-ACP methyl ester + H+ + NADPH => 3-hydroxyglutaryl-ACP methyl ester + NADP+ | cytosol | - | - | -
3-hydroxyacyl-ACP-dehydratase (FabZ) | 3-hydroxyglutaryl-ACP methyl ester => Enoylglutaryl-ACP methyl ester + H2O | cytosol | - | - | -
Enoyl-ACP-reductase (FabI) | Enoylglutaryl-ACP methyl ester + H+ + NADPH => Glutaryl-ACP methyl ester + NADP+ | cytosol | - | - | -
Glutaryl-ACP condensation catalyzed by FabB or FabF | Glutaryl-ACP methyl ester + H+ + Malonyl-[acyl-carrier protein] => 3-ketopimeloyl-ACP methyl ester + acyl carrier protein + CO2 | cytosol | - | - | -
3-ketoacyl-ACP-reductase (FabG) | 3-ketopimeloyl-ACP methyl ester + H+ + NADPH => 3-hydroxypimeloyl-ACP methyl ester + NADP+ | cytosol | - | - | -
3-hydroxyacyl-ACP-dehydratase (FabZ) | 3-hydroxypimeloyl-ACP methyl ester => Enoylpimeloyl-ACP methyl ester + H2O | cytosol | - | - | -
Enoyl-ACP-reductase (FabI) | Enoylpimeloyl-ACP methyl ester + H+ + NADPH => NADP+ + Pimeloyl-ACP methyl ester | cytosol | - | - | -
Cleavage of ester from pimeloyl-ACP methyl ester (BioH) | H2O + Pimeloyl-ACP methyl ester => H+ + methanol + Pimeloyl-ACP | cytosol | 3.1.1.85 | 702432.3.2232_4.peg | -

Genes: 702432.3.3940.peg, EC4084_RS16600, EC4084_RS07630, EC4084_RS26575, EC4084_RS07635, 702432.3.5406.peg, 702432.3.2777.peg, 702432.3.5403.peg, 702432.3.2232_4.peg

Subsystem: Biotin metabolism